Path2Models BMID000000141052: Xylene degradation
Organism: Escherichia coli (strain ATCC 55124 / KO11)
7 reactions and 19 genes.
The model assigns no subsystems; reactions are grouped by the KEGG pathway of their KEGG reaction, so a group may be only a fragment of its pathway. Arrows are two-way because the pipeline did not curate directions.

reaction | equation | compartment | EC | gene rule | PMID
R02601 | H2O + 2-Hydroxy-2,4-pentadienoate <-> 4-hydroxy-2-oxopentanoate | intracellular | 4.2.1.-, 4.2.1.80 | EKO11_3492 or MetaCyc_GI1Q_3558_MONOMER or MetaCyc_GI1Q_4042_MONOMER | -
4-hydroxy-2-oxopentanoate pyruvate-lyase (acetaldehyde-forming) | pyruvate + acetaldehyde <-> 4-hydroxy-2-oxopentanoate | intracellular | 4.1.3.39 | EKO11_3490 or MetaCyc_GI1Q_3556_MONOMER or MetaCyc_GI1Q_4043_MONOMER | -
acetaldehyde:NAD+ oxidoreductase (CoA-acetylating) | H(+) + NADH(2-) + acetyl-CoA(4-) <-> CoA + acetaldehyde + NAD(+) | intracellular | 1.2.1.10 | EKO11_1283 or EKO11_2613 or EKO11_3491 or MetaCyc_GI1Q_138_MONOMER or MetaCyc_GI1Q_1309_MONOMER or MetaCyc_GI1Q_2335_MONOMER or MetaCyc_GI1Q_2447_MONOMER or MetaCyc_GI1Q_2472_MONOMER or MetaCyc_GI1Q_2596_MONOMER or MetaCyc_GI1Q_3557_MONOMER | -
R05247 | H(+) + NADH(2-) + dioxygen + p-cumate <-> cis-5,6-dihydroxy-4-isopropylcyclohexa-1,3-dienecarboxylate + NAD(+) | intracellular | 1.13.11.-, 1.14.12.- | EKO11_1191 or EKO11_1193 | -
R05297 | 2-Hydroxy-cis-hex-2,4-dienoate + H2O <-> 4-hydroxy-2-oxohexanoate | intracellular | 4.2.1.132, 4.2.1.80 | EKO11_3492 | -
R05298 | pyruvate + propanal <-> 4-hydroxy-2-oxohexanoate | intracellular | 4.1.3.-, 4.1.3.39 | EKO11_3490 or MetaCyc_GI1Q_3556_MONOMER | -
2-Hydroxy-5-methyl-cis,cis-muconate 2-Oxo-5-methyl-cis-muconate isomerase | 2-Hydroxy-5-methyl-cis,cis-muconate <-> 5-methyl-2-oxo-3-hexene-1,6-dioate | intracellular | 5.3.2.- | EKO11_2359 | -

Genes: EKO11_3490, MetaCyc_GI1Q_3556_MONOMER, MetaCyc_GI1Q_4043_MONOMER, EKO11_3492, MetaCyc_GI1Q_3558_MONOMER, MetaCyc_GI1Q_4042_MONOMER, EKO11_1283, EKO11_2613, EKO11_3491, MetaCyc_GI1Q_138_MONOMER, MetaCyc_GI1Q_1309_MONOMER, MetaCyc_GI1Q_2335_MONOMER, MetaCyc_GI1Q_2447_MONOMER, MetaCyc_GI1Q_2472_MONOMER, MetaCyc_GI1Q_2596_MONOMER, MetaCyc_GI1Q_3557_MONOMER, EKO11_1191, EKO11_1193, EKO11_2359